Propanoate metabolism in Faecalibacterium prausnitzii 4 (metagenomic species pangenome msp_0389)
Subsystem of Gut microbiome atlas model msp_0389, a genome-scale metabolic model of Faecalibacterium prausnitzii 4 (metagenomic species pangenome msp_0389). It holds 7 reactions.
The model file names no subsystems; reactions are grouped by the subsystem or pathway that their identifiers have in BiGG, VMH, KEGG or MetaCyc, so a group may be only a fragment of its pathway.

reaction | equation | compartment | EC | gene rule | PMID
rxn00258: Malonyl-CoA:pyruvate carboxyltransferase | Pyruvate + Malonyl-CoA <-> Acetyl-CoA + Oxaloacetate | cytosol | 2.1.3.1 | - | -
rxn00748: Glycerone-phosphate phospho-lyase | Glycerone-phosphate -> Phosphate + H+ + 2-Oxopropanal | cytosol | 4.2.3.3 | - | -
rxn01615: Propane-1,2-diol:NAD+ oxidoreductase | NADH + H+ + L-Lactaldehyde -> NAD + 1,2-Propanediol | cytosol | 1.1.1.77 | - | -
rxn02123: Lactoyl-CoA hydro-lyase | Lactoyl-CoA <-> H2O + Acrylyl-CoA | cytosol | 4.2.1.54 | - | -
rxn04794: Acetyl-CoA:formate C-acetyltransferase | CoA + 2-Oxobutyrate -> Formate + Propionyl-CoA | cytosol | 2.3.1.54 | - | -
rxn00670: acetyl-CoA:phosphate acetyltransferase | Phosphate + H+ + Propionyl-CoA <-> CoA + Propionyl phosphate | cytosol | 2.3.1.8 | - | -
rxn00985: ATP:acetate phosphotransferase | ADP + Propionyl phosphate -> ATP + H+ + Propionate | cytosol | 2.7.2.1, 2.7.2.15 | - | -